Lactobacillus sucicola DSM 21376 = JCM 15457 (Tjmoutinho/Lactobacillus): Taurine and hypotaurine metabolism
Organism: Liquorilactobacillus sucicola DSM 21376 = JCM 15457
3 reactions and 6 genes.
The model file names no subsystems; reactions are grouped by the subsystem or pathway that their identifiers have in BiGG, VMH, KEGG or MetaCyc, so a group may be only a fragment of its pathway.

1. ATP:acetate phosphotransferase (rxn00225_c), EC 2.7.2.1, 2.7.2.15
   ATP + Acetate <-> ADP + Acetylphosphate  (cytosol)
   Genes: 1423806_._3_._peg_._1085 or 1423806_._3_._peg_._1696 or 1423806_._3_._peg_._739 or 1423806_._3_._peg_._769

2. acetyl-CoA:phosphate acetyltransferase (rxn00173_c), EC 2.3.1.8
   Phosphate + Acetyl-CoA <-> CoA + Acetylphosphate  (cytosol)
   Genes: 1423806_._3_._peg_._1210

3. L-arginine:taurine amidinotransferase (rxn14301_c), EC 2.1.4.1
   L-Arginine + Taurine <-> Ornithine + Taurocyamine  (cytosol)
   Genes: 1423806_._3_._peg_._1454

Genes: 1423806_._3_._peg_._1085, 1423806_._3_._peg_._1696, 1423806_._3_._peg_._739, 1423806_._3_._peg_._769, 1423806_._3_._peg_._1454, 1423806_._3_._peg_._1210